modelPP_Hemoglobin (edkerk/pcSecYeastSpecies): Cofactor and Prosthetic Group Biosynthesis
Organism: Komagataella phaffii GS115
6 reactions.
The model file names no subsystems; reactions are grouped by the subsystem or pathway that their identifiers have in BiGG, VMH, KEGG or MetaCyc, so a group may be only a fragment of its pathway.

1. Dihydroneopterin triphosphate pyrophosphatase, EC 3.6.1.67
   H2O + 2-Amino-4-hydroxy-6-(erythro-1,2,3-trihydroxypropyl)dihydropteridine triphosphate => Diphosphate + H+ + Dihydroneopterin monophosphate  (cytoplasm)

2. FMN reductase, EC 1.5.1.-, 1.5.1.36, 1.5.1.39
   H+ + NADH + FMN => NAD+ + Reduced FMN  (cytoplasm)

3. aspartate 1-decarboxylase, EC 4.1.1.11, 4.1.1.15
   H+ + L-Aspartate => CO2 + beta-Alanine  (cytoplasm)

4. NAD nucleosidase, EC 3.2.2.5, 3.2.2.6, 3.5.1.-
   H2O + NAD+ => H+ + Nicotinamide + ADP-ribose  (cytoplasm)

5. NADP phosphatase, EC 3.1.3.-, 3.1.3.1, 3.1.3.2
   H2O + NADP => Phosphate + NAD+  (cytoplasm)

6. quinolinate synthase, EC 2.5.1.72
   Iminoaspartate + Dihydroxyacetone phosphate => 2 H2O + Phosphate + Quinolinate  (cytoplasm)